Methane metabolism in Methanosarcina acetivorans (strain ATCC 35395 / DSM 2834 / JCM 12185 / C2A)
Subsystem of Path2Models BMID000000141989, a genome-scale metabolic model of Methanosarcina acetivorans (strain ATCC 35395 / DSM 2834 / JCM 12185 / C2A). It holds 52 reactions and 197 genes.
The model assigns no subsystems; reactions are grouped by the KEGG pathway of their KEGG reaction, so a group may be only a fragment of its pathway. Arrows are two-way because the pipeline did not curate directions.

reaction | equation | compartment | EC | gene rule | PMID
D-fructose-1,6-bisphosphate D-glyceraldehyde-3-phosphate-lyase (glycerone-phosphate-forming) | D-fructofuranose 1,6-bisphosphate(4-) <=> D-glyceraldehyde 3-phosphate + glycerone phosphate | intracellular | 4.1.2.13 | MA_RS02300 or MA_RS13900 or MA_RS20300 or MA_RS23960 or MetaCyc_GI2O_2691_MONOMER or MetaCyc_GI2O_3937_MONOMER or MetaCyc_GI2O_443_MONOMER or MetaCyc_GI2O_4651_MONOMER | -
D-Fructose-1,6-bisphosphate 1-phosphohydrolase | H2O + D-fructofuranose 1,6-bisphosphate(4-) <=> beta-D-fructofuranose 6-phosphate(2-) + phosphate | intracellular | 3.1.3.11 | glpX or MA_RS18600 or pfkC or MetaCyc_GI2O_3386_MONOMER or MetaCyc_GI2O_1164_MONOMER | -
D-arabino-hex-3-ulose-6-phosphate isomerase | beta-D-fructofuranose 6-phosphate(2-) <=> D-arabino-hex-3-ulose 6-phosphate(2-) | intracellular | 5.3.1.27 | hxlB or hxlA or MetaCyc_GI2O_1397_MONOMER | -
D-arabino-hex-3-ulose-6-phosphate formaldehyde-lyase (D-ribulose-5-phosphate-forming) | D-ribulose 5-phosphate(2-) + formaldehyde <=> D-arabino-hex-3-ulose 6-phosphate(2-) | intracellular | 4.1.2.-, 4.1.2.43 | hxlA or MA_RS24045 or MetaCyc_GI2O_4562_MONOMER or MetaCyc_GI2O_4668_MONOMER | -
ATP:D-fructose-6-phosphate 1-phosphotransferase | H(+) + D-fructofuranose 1,6-bisphosphate(4-) + ADP <=> ATP + beta-D-fructofuranose 6-phosphate(2-) | intracellular | 2.7.1.11 | glpX or MA_RS18600 or pfkC | -
3-Phosphoserine:2-oxoglutarate aminotransferase | 2-oxoglutarate + O-phospho-L-serine <=> 3-phospho-hydroxypyruvate + L-glutamate | intracellular | 2.6.1.52 | MA_RS11965 or MetaCyc_GI2O_2324_MONOMER | -
3-Phospho-D-glycerate:NAD+ 2-oxidoreductase | H(+) + NADH(2-) + 3-phospho-hydroxypyruvate <=> 3-phospho-D-glycerate + NAD(+) | intracellular | 1.1.1.95 | serA or MetaCyc_GI2O_598_MONOMER | -
2-Phospho-D-glycerate 2,3-phosphomutase | 3-phospho-D-glycerate <=> 2-phospho-D-glycerate | intracellular | 5.4.2.1, 5.4.2.4 | MA_RS00695 or MA_RS12455 or gpmI or MA_RS15755 or gpmI or MetaCyc_GI2O_2422_MONOMER or MetaCyc_GI2O_3041_MONOMER or MetaCyc_GI2O_133_MONOMER or MetaCyc_GI2O_2696_MONOMER or MetaCyc_GI2O_4057_MONOMER | -
2-phospho-D-glycerate hydro-lyase (phosphoenolpyruvate-forming) | H2O + phosphoenolpyruvate <=> 2-phospho-D-glycerate | intracellular | 4.2.1.11 | eno or MetaCyc_GI2O_1689_MONOMER | -
(S)-malate:NAD+ oxidoreductase | H(+) + NADH(2-) + oxaloacetate <=> NAD(+) + (S)-malate | intracellular | 1.1.1.299, 1.1.1.37, 1.1.1.38 | mdh or MetaCyc_GI2O_831_MONOMER | -
Formaldehyde:NAD+ oxidoreductase | H2O + formaldehyde + NAD(+) <=> 2 H(+) + NADH(2-) + formate | intracellular | 1.2.1.22, 1.2.1.24, 1.2.1.3, 1.2.1.32, 1.2.1.46, 1.5.1.12 | MA_RS02185 or MetaCyc_GI2O_421_MONOMER | -
R08060 | N-formylmethanofuran(5-) + H2O <=> methanofuranate(4-) + formate | intracellular | 1.2.99.5 | MA_RS01620 or MA_RS01625 or MA_RS01630 or MA_RS01635 or MA_RS01640 or MA_RS01645 or MA_RS02000 or MA_RS03525 or MA_RS04335 or MA_RS04340 or MA_RS04345 or MA_RS04350 or MA_RS06445 or MA_RS15050 or MA_RS15095 or MA_RS15100 or MA_RS15105 or MA_RS21785 or MA_RS21790 or MA_RS21795 or MA_RS21800 or MA_RS21805 or MA_RS24015 | -
Formylmethanofuran:5,6,7,8-tetrahydromethanopterin 5-formyltransferase | H(+) + N-formylmethanofuran(5-) + 5,6,7,8-tetrahydromethanopterin(3-) <=> methanofuranate(4-) + N(5)-formyl-5,6,7,8-tetrahydromethanopterin(3-) | intracellular | 2.3.1.101 | fhcD or MetaCyc_GI2O_10_MONOMER | -
Formylmethanofuran:(acceptor) oxidoreductase | 4 H(+) + methanofuranate(4-) + CO(2) + AH2 <=> N-formylmethanofuran(5-) + H2O + an oxidized electron acceptor | intracellular | 1.2.99.5 | MA_RS01620 or MA_RS01625 or MA_RS01630 or MA_RS01635 or MA_RS01640 or MA_RS01645 or MA_RS02000 or MA_RS03525 or MA_RS04335 or MA_RS04340 or MA_RS04345 or MA_RS04350 or MA_RS06445 or MA_RS15050 or MA_RS15095 or MA_RS15100 or MA_RS15105 or MA_RS21785 or MA_RS21790 or MA_RS21795 or MA_RS21800 or MA_RS21805 or MA_RS24015 or MetaCyc_GI2O_308_MONOMER or MetaCyc_GI2O_309_MONOMER or MetaCyc_GI2O_310_MONOMER or MetaCyc_GI2O_311_MONOMER or MetaCyc_GI2O_312_MONOMER or MetaCyc_GI2O_313_MONOMER or MetaCyc_GI2O_385_MONOMER or MetaCyc_GI2O_681_MONOMER or MetaCyc_GI2O_844_MONOMER or MetaCyc_GI2O_845_MONOMER or MetaCyc_GI2O_846_MONOMER or MetaCyc_GI2O_847_MONOMER or MetaCyc_GI2O_1253_MONOMER or MetaCyc_GI2O_2913_MONOMER or MetaCyc_GI2O_2914_MONOMER or MetaCyc_GI2O_4227_MONOMER or MetaCyc_GI2O_4228_MONOMER or MetaCyc_GI2O_4229_MONOMER or MetaCyc_GI2O_4230_MONOMER or MetaCyc_GI2O_4231_MONOMER or MetaCyc_GI2O_4662_MONOMER | -
5,10-Methenyltetrahydromethanopterin 10-hydrolase (decyclizing) | H2O + 5,10-(methanylylidene)tetrahydromethanopterin(2-) <=> H(+) + N(5)-formyl-5,6,7,8-tetrahydromethanopterin(3-) | intracellular | 3.5.4.27 | mch or MetaCyc_GI2O_1727_MONOMER | -
formate:NADP+ oxidoreductase | formate + NADP(+) <=> CO(2) + NADPH | intracellular | 1.2.1.2, 1.2.1.43 | - | -
pyruvate:ferredoxin 2-oxidoreductase (CoA-acetylating) | H(+) + CO(2) + reduced ferredoxin + acetyl-CoA(4-) <=> CoA + oxidized ferredoxin + pyruvate | intracellular | 1.2.7.-, 1.2.7.1 | porB or porA or porD or MA_RS00175 or MA_RS12490 or MA_RS08565 or MetaCyc_GI2O_31_MONOMER or MetaCyc_GI2O_32_MONOMER or MetaCyc_GI2O_33_MONOMER or MetaCyc_GI2O_2429_MONOMER or MetaCyc_GI2O_34_MONOMER | -
carbon-monoxide,water:ferredoxin oxidoreductase | CO(2) + reduced ferredoxin <=> oxidized ferredoxin + H2O + carbon monoxide(1+) | intracellular | 1.2.7.4 | cdhB or cdhA or cdhA or cdhB or cdhA | -
carbon monoxide dehydrogenase/acetyl-CoA synthase (CODH/ACS) | H(+) + acetyl-CoA(4-) + 5,6,7,8-tetrahydromethanopterin(3-) <=> CoA + 5-methyl-5,6,7,8-tetrahydromethanopterin + carbon monoxide(1+) | intracellular | 1.2.7.4, 1.2.99.2, 2.1.1.245, 2.3.1.-, 2.3.1.169 | acsC or cdhD or cdhC or cdhB or cdhA or cooS or cooS or MA_RS17130 or cdhA or cdhB or cdhC or cdhD or acsC or cdhA | -
5,10-Methylenetetrahydromethanopterin:coenzyme-F420 oxidoreductase | H(+) + reduced coenzyme F420 + 5,10-methylenetetrahydromethanopterin(3-) <=> H(+) + 5-methyl-5,6,7,8-tetrahydromethanopterin + coenzyme gamma-F420-2(4-) | intracellular | 1.5.99.11 | mer | -
5-Methyl-5,6,7,8-tetrahydromethanopterin:2-mercaptoethanesulfonate 2-methyltransferas | 5,6,7,8-tetrahydromethanopterin(3-) + methyl-CoM(1-) <=> 5-methyl-5,6,7,8-tetrahydromethanopterin + coenzyme M | intracellular | 2.1.1.86 | mtrH or mtrG or mtrF or mtrA or MA_RS01450 or mtrC or mtrD or mtrE or mtrH or MA_RS09385 or MetaCyc_GI2O_273_MONOMER or MetaCyc_GI2O_274_MONOMER or MetaCyc_GI2O_275_MONOMER or MetaCyc_GI2O_276_MONOMER or MetaCyc_GI2O_277_MONOMER or MetaCyc_GI2O_278_MONOMER or MetaCyc_GI2O_279_MONOMER or MetaCyc_GI2O_280_MONOMER or MetaCyc_GI2O_1822_MONOMER or MetaCyc_GI2O_1823_MONOMER | -
Coenzyme B:coenzyme M:methanophenazine oxidoreductase | methanophenazine + coenzyme M + Coenzyme B <=> CoM-S-S-CoB(4-) + dihydromethanophenazine | intracellular | 1.8.98.1 | hdrE or hdrD or hdrA2 or hdrB or hdrC or hdrA or hdrC or hdrB | -
2-(Methylthio)ethanesulfonate:N-(7-thioheptanoyl)-3-O-phosphothreonine S-(2-sulfoethyl)thiotransferase | methyl-CoM(1-) + Coenzyme B <=> CoM-S-S-CoB(4-) + methane | intracellular | 2.8.4.1 | MA_RS20695 or atwA or mcrA or mcrG or mcrC or mcrD or mcrB | -
Trimethylamine methyltransferase | methyl-CoM(1-) + dimethylaminium <=> trimethylamine + coenzyme M | intracellular | 2.1.1.247, 2.1.1.250 | mttB or mttB or mtbA or MA_RS04415 or MA_RS02775 or MA_RS04820 or MA_RS22825 | -
Methanol: coenzyme M methyltransferase | H2O + methyl-CoM(1-) <=> methanol + coenzyme M | intracellular | 2.1.1.246, 2.1.1.90 | mtaC or mtaC or mtaC or mtaA or mtaA or mtaB or mtaB or mtaB | -
monomethylamine:5-hydroxybenzimidazolylcobamide Co-methyltransferase | NH4(+) + methyl-CoM(1-) <=> methylammonium + coenzyme M | intracellular | 2.1.1.247, 2.1.1.248 | mtbA or MA_RS04415 or MA0144 or MA2972 or MA_RS00765 or MA_RS15570 | -
dimethylamine:5-hydroxybenzimidazolylcobamide Co-methyltransferase | coenzyme M + dimethylaminium <=> methylammonium + methyl-CoM(1-) | intracellular | 2.1.1.247, 2.1.1.249 | mtbA or MA_RS04415 or mtbC or mtbC or mtbC or mtbB or mtbB or mtbB | -
methanol:NAD+ oxidoreductase | H(+) + NADH(2-) + formaldehyde <=> methanol + NAD(+) | intracellular | 1.1.1.244 | katG | -
Methanol:oxygen oxidereductase | hydrogen peroxide + formaldehyde <=> methanol + dioxygen | intracellular | 1.1.3.13 | katG | -
methanol:ferricytochrome-c oxidoreductase | 2 H(+) + 2 ferrocytochrome c + formaldehyde <=> methanol + 2 ferricytochrome c | intracellular | 1.1.2.7 | katG | -
D-Glycerate:NAD+ 2-oxidoreductase | H(+) + NADH(2-) + 3-hydroxypyruvate <=> D-glycerate + NAD(+) | intracellular | 1.1.1.26, 1.1.1.29, 1.1.1.79, 1.1.1.81 | MetaCyc_GI2O_1347_MONOMER | -
5,10-Methylenetetrahydromethanopterin:coenzyme-F420 oxidoreductase | H(+) + reduced coenzyme F420 + 5,10-(methanylylidene)tetrahydromethanopterin(2-) <=> 2 H(+) + coenzyme gamma-F420-2(4-) + 5,10-methylenetetrahydromethanopterin(3-) | intracellular | 1.12.98.2, 1.5.99.9 | MA_RS23150 | -
R08058 | H2O + 5,10-methylenetetrahydromethanopterin(3-) <=> formaldehyde + 5,6,7,8-tetrahydromethanopterin(3-) | intracellular | 4.3.-.- | fae or MA_RS24045 or MetaCyc_GI2O_3039_MONOMER or MetaCyc_GI2O_4668_MONOMER | -
S-(hydroxymethyl)glutathione synthase | formaldehyde + glutathione <=> S-(hydroxymethyl)glutathione(1-) | intracellular | 4.4.1.22 | - | -
5,10-methylenetetrahydromethanopterin:glycine hydroxymethyltransferase | H2O + glycine + 5,10-methylenetetrahydromethanopterin(3-) <=> L-serine + 5,6,7,8-tetrahydromethanopterin(3-) | intracellular | 2.1.2.-, 2.1.2.1 | glyA | -
O-phospho-L-serine phosphohydrolase | H2O + O-phospho-L-serine <=> L-serine + phosphate | intracellular | 3.1.3.2, 3.1.3.26, 3.1.3.3, 3.1.3.8 | serB or MetaCyc_GI2O_4487_MONOMER | -
5,10-Methylenetetrahydrofolate:glycine hydroxymethyltransferase | (6R)-5,10-methylenetetrahydrofolate + H2O + glycine <=> L-serine + (6S)-5,6,7,8-tetrahydrofolate | intracellular | 2.1.2.1 | glyA or MetaCyc_GI2O_3564_MONOMER | -
L-Serine:glyoxylate aminotransferase | L-serine + glyoxylate <=> glycine + 3-hydroxypyruvate | intracellular | 2.6.1.45 | glyA | -
R08059 | NADPH + 5,10-(methanylylidene)tetrahydromethanopterin(2-) <=> NADP(+) + 5,10-methylenetetrahydromethanopterin(3-) | intracellular | 1.5.1.- | MA_RS23150 | -
hydrogen:N5,N10-methenyltetraydromethanopterin oxidoreductase | H(+) + 5,10-methylenetetrahydromethanopterin(3-) <=> 5,10-(methanylylidene)tetrahydromethanopterin(2-) + H2 | intracellular | 1.12.98.2, 1.5.99.9 | - | -
Hydrogen:Coenzyme F420 oxidoreductase | H(+) + reduced coenzyme F420 <=> H(+) + coenzyme gamma-F420-2(4-) + H2 | intracellular | 1.12.98.1 | frhA or frhD or frhG or frhB or MA_RS22040 or MA_RS23575 or MetaCyc_GI2O_986_MONOMER or MetaCyc_GI2O_988_MONOMER or MetaCyc_GI2O_989_MONOMER | -
L-glutamate:coenzyme F420-1 ligase (GDP-forming) | H(+) + coenzyme F420-1(3-) + GTP + L-glutamate <=> H(+) + GDP(2-) + coenzyme gamma-F420-2(4-) + phosphate | intracellular | 6.3.2.34 | MA_RS00710 | -
L-glutamate:coenzyme F420-0 ligase (GDP-forming) | H(+) + F420-0(2-) + GTP + L-glutamate <=> H(+) + coenzyme F420-1(3-) + GDP(2-) + phosphate | intracellular | 6.3.2.31 | MA_RS00710 | -
ATP:pyruvate,water phosphotransferase | H2O + pyruvate + ATP <=> 2 H(+) + AMP + phosphoenolpyruvate + phosphate | intracellular | 2.7.9.2 | MA_RS12785 or ppsA or ppsA or pyk or MetaCyc_GI2O_2483_MONOMER or MetaCyc_GI2O_3772_MONOMER or MetaCyc_GI2O_2692_MONOMER or MetaCyc_GI2O_3450_MONOMER | -
phosphate:oxaloacetate carboxy-lyase (adding phosphate;phosphoenolpyruvate-forming) | H(+) + oxaloacetate + phosphate <=> CO(2) + H2O + phosphoenolpyruvate | intracellular | 4.1.1.31 | ppcA | -
sulfopyruvate carboxy-lyase | H(+) + 3-sulfonatopyruvate(2-) <=> CO(2) + sulfoacetaldehyde | intracellular | 4.1.1.79 | comE or MetaCyc_GI2O_3333_MONOMER | -
acetyl-CoA:phosphate acetyltransferase | CoA + acetyl phosphate(2-) <=> acetyl-CoA(4-) + phosphate | intracellular | 2.3.1.8 | pta or MetaCyc_GI2O_3650_MONOMER | -
Acetate:CoA ligase (AMP-forming) | diphosphate(3-) + AMP + acetyl-CoA(4-) <=> CoA + acetate + ATP | intracellular | 6.2.1.1 | MA_RS15265 or MetaCyc_GI2O_3204_MONOMER or MetaCyc_GI2O_3645_MONOMER | -
ATP:acetate phosphotransferase | acetyl phosphate(2-) + ADP <=> acetate + ATP | intracellular | 2.7.2.1, 2.7.2.15 | MA_RS18805 or MetaCyc_GI2O_3649_MONOMER | -
(2S)-lactyl-2-diphospho-5'-guanosine:7,8-didemethyl-8-hydroxy-5-deazariboflavin lactylphosphotransferase | H(+) + GMP(3-) + F420-0(2-) <=> 7,8-didemethyl-8-hydroxy-5-deazariboflavin + L-lactyl-2-diphospho-5'-guanosine | intracellular | 2.7.8.28 | cofD or MetaCyc_GI2O_725_MONOMER | -
4-hydroxyphenylpyruvate:5-amino-6-(D-ribitylamino)uracil 4-hydroxybenzyltransferase | 3 H(+) + NH4(+) + 7,8-didemethyl-8-hydroxy-5-deazariboflavin + oxalate(2-) + 2 5'-deoxyadenosine + 2 L-methionine zwitterion <=> H(+) + 3-(4-hydroxyphenyl)pyruvate + 2 S-adenosyl-L-methionine + H2O + 5-amino-6-(D-ribitylamino)uracil | intracellular | 2.5.1.77 | cofH or cofG or MetaCyc_GI2O_1505_MONOMER or MetaCyc_GI2O_1506_MONOMER or MetaCyc_GI2O_1507_MONOMER | -
GTP:2-phospho-L-lactate guanylyltransferase | H(+) + (2S)-2-phospholactate + GTP <=> diphosphate(3-) + L-lactyl-2-diphospho-5'-guanosine | intracellular | 2.7.7.68 | cofC or MetaCyc_GI2O_1504_MONOMER | -

Genes: MA_RS02300, MA_RS13900, MA_RS20300, MA_RS23960, MetaCyc_GI2O_2691_MONOMER, MetaCyc_GI2O_3937_MONOMER, MetaCyc_GI2O_443_MONOMER, MetaCyc_GI2O_4651_MONOMER, eno, MetaCyc_GI2O_1689_MONOMER, MA_RS00695, MA_RS12455, gpmI, MA_RS15755, MetaCyc_GI2O_2422_MONOMER, MetaCyc_GI2O_3041_MONOMER, MetaCyc_GI2O_133_MONOMER, MetaCyc_GI2O_2696_MONOMER, MetaCyc_GI2O_4057_MONOMER, glpX, MA_RS18600, pfkC, MetaCyc_GI2O_3386_MONOMER, MetaCyc_GI2O_1164_MONOMER, porB, porA, porD, MA_RS00175, MA_RS12490, MA_RS08565, MetaCyc_GI2O_31_MONOMER, MetaCyc_GI2O_32_MONOMER, MetaCyc_GI2O_33_MONOMER, MetaCyc_GI2O_2429_MONOMER, MetaCyc_GI2O_34_MONOMER, MA_RS15265, MetaCyc_GI2O_3204_MONOMER, MetaCyc_GI2O_3645_MONOMER, mdh, MetaCyc_GI2O_831_MONOMER, hxlA, MA_RS24045, MetaCyc_GI2O_4562_MONOMER, MetaCyc_GI2O_4668_MONOMER, hxlB, MetaCyc_GI2O_1397_MONOMER, serA, MetaCyc_GI2O_598_MONOMER, MA_RS11965, MetaCyc_GI2O_2324_MONOMER, serB, MetaCyc_GI2O_4487_MONOMER, glyA, MetaCyc_GI2O_3564_MONOMER, pta, MetaCyc_GI2O_3650_MONOMER, MA_RS18805, MetaCyc_GI2O_3649_MONOMER, ppcA, MA_RS12785, ppsA, pyk, MetaCyc_GI2O_2483_MONOMER, MetaCyc_GI2O_3772_MONOMER, MetaCyc_GI2O_2692_MONOMER, MetaCyc_GI2O_3450_MONOMER, MA_RS02185, MetaCyc_GI2O_421_MONOMER, cdhB, cdhA, fae, MetaCyc_GI2O_3039_MONOMER, MA_RS23150, mch, MetaCyc_GI2O_1727_MONOMER, fhcD, MetaCyc_GI2O_10_MONOMER, MA_RS01620, MA_RS01625, MA_RS01630, MA_RS01635, MA_RS01640, MA_RS01645, MA_RS02000, MA_RS03525, MA_RS04335, MA_RS04340, MA_RS04345, MA_RS04350, MA_RS06445, MA_RS15050, MA_RS15095, MA_RS15100, MA_RS15105, MA_RS21785, MA_RS21790, MA_RS21795, MA_RS21800, MA_RS21805, MA_RS24015, mer, frhA, frhD, frhG, frhB, MA_RS22040, MA_RS23575, MetaCyc_GI2O_986_MONOMER, MetaCyc_GI2O_988_MONOMER, MetaCyc_GI2O_989_MONOMER, acsC, cdhD, cdhC, cooS, MA_RS17130, MA_RS20695, atwA, mcrA, mcrG, mcrC, mcrD, mcrB, mtrH, mtrG, mtrF, mtrA, MA_RS01450, mtrC, mtrD, mtrE, MA_RS09385, MetaCyc_GI2O_273_MONOMER, MetaCyc_GI2O_274_MONOMER, MetaCyc_GI2O_275_MONOMER, MetaCyc_GI2O_276_MONOMER, MetaCyc_GI2O_277_MONOMER, MetaCyc_GI2O_278_MONOMER, MetaCyc_GI2O_279_MONOMER, MetaCyc_GI2O_280_MONOMER, MetaCyc_GI2O_1822_MONOMER, MetaCyc_GI2O_1823_MONOMER, hdrE, hdrD, hdrA2, hdrB, hdrC, hdrA, comE, MetaCyc_GI2O_3333_MONOMER, MetaCyc_GI2O_308_MONOMER, MetaCyc_GI2O_309_MONOMER, MetaCyc_GI2O_310_MONOMER, MetaCyc_GI2O_311_MONOMER, MetaCyc_GI2O_312_MONOMER, MetaCyc_GI2O_313_MONOMER, MetaCyc_GI2O_385_MONOMER, MetaCyc_GI2O_681_MONOMER, MetaCyc_GI2O_844_MONOMER, MetaCyc_GI2O_845_MONOMER, MetaCyc_GI2O_846_MONOMER, MetaCyc_GI2O_847_MONOMER, MetaCyc_GI2O_1253_MONOMER, MetaCyc_GI2O_2913_MONOMER, MetaCyc_GI2O_2914_MONOMER, MetaCyc_GI2O_4227_MONOMER, MetaCyc_GI2O_4228_MONOMER, MetaCyc_GI2O_4229_MONOMER, MetaCyc_GI2O_4230_MONOMER, MetaCyc_GI2O_4231_MONOMER, MetaCyc_GI2O_4662_MONOMER, mttB, mtbA, MA_RS04415, MA_RS02775, MA_RS04820, MA_RS22825, mtaC, mtaA, mtaB, cofH, cofG, MetaCyc_GI2O_1505_MONOMER, MetaCyc_GI2O_1506_MONOMER, MetaCyc_GI2O_1507_MONOMER, cofD, MetaCyc_GI2O_725_MONOMER, cofC, MetaCyc_GI2O_1504_MONOMER, MA_RS00710, MA0144, MA2972, MA_RS00765, MA_RS15570, mtbC, mtbB, katG, MetaCyc_GI2O_1347_MONOMER